One subsystem of AGORA2 Escherichia coli ABU 83972, a genome-scale metabolic model of Escherichia coli ABU 83972, version 2.01: 4 reactions and 14 genes.

- NAD+ + All-trans-Retinol ⇌ H+ + NADH + All-trans-Retinal in the cytosol. Retinol Dehydrogenase (All-Trans) (EC 1.1.1.1, 1.1.1.105), encoded by ECABU_RS08705 or ECABU_RS03615 or WP_001528388.1 or WP_000737369.1 or WP_000234746.1 or ECABU_RS22110 or ECABU_RS07705 or ECABU_RS02125 or ECABU_RS24330 or ECABU_RS20295.
- All-trans-Retinol ⇌ 11-cis-retinol in the cytosol. Retinol Isomerase (11-Cis) (EC 5.2.1.7), encoded by WP_001216325.1.
- Palmitoyl-CoA (n-C16:0CoA) + 11-cis-retinol ⇌ 11-Cis-Retinyl-Palmitate + CoA in the cytosol. Long-Chain-Alcohol O-Fatty-Acyltransferase (EC 2.3.1.75, 2.3.1.76, 2.3.1.135), encoded by WP_000086709.1 or WP_000584522.1 or ECABU_RS13330.
- Acyl coenzyme A + All-trans-Retinol ⇌ Retinyl Ester + CoA + H+ in the cytosol. Acyl-CoA:retinol O-acyltransferase, encoded by WP_000086709.1 or ECABU_RS13330 or WP_000584522.1.

Subsystem: Vitamin A metabolism